Aminobenzoate degradation in Parabacteroides sp. ASF519
Subsystem of Parabacteroides_sp__ASF519_SEED_model (gregmedlock/bagm), a genome-scale metabolic model of Parabacteroides sp. ASF519. It holds 5 reactions and 5 genes.
The model file names no subsystems; reactions are grouped by the subsystem or pathway that their identifiers have in BiGG, VMH, KEGG or MetaCyc, so a group may be only a fragment of its pathway.

1. rxn07622, EC 3.7.1.-
   H2O + Dihydrophloroglucinol <-> H+ + 3-Hydroxy-5-oxohexanoate  (cytosol_0)
   Genes: fig|1235803.3.peg.5168

2. rxn03721, EC 3.1.8.1
   H2O + DNTP <-> H+ + PNP + DETP  (cytosol_0)
   Genes: fig|1235803.3.peg.2124

3. rxn03837, EC 3.1.8.1
   H2O + Paraoxon <-> H+ + PNP + Diethylphosphoric acid  (cytosol_0)
   Genes: fig|1235803.3.peg.2124

4. 4-Nitrophenyl phosphate phosphohydrolase, EC 3.1.3.1, 3.1.3.2, 3.1.3.41
   H2O + 4-Nitrophenyl phosphate -> Phosphate + PNP  (cytosol_0)
   Genes: fig|1235803.3.peg.3742 or fig|1235803.3.peg.5061

5. 4 hydroxybenzoate carboxy lyase phenol forming, EC 4.1.1.61
   H+ + 4-Hydroxybenzoate <-> CO2 + Phenol  (cytosol_0)
   Genes: fig|1235803.3.peg.1472